Cysteine and methionine metabolism in an organism or community that the file does not name
Subsystem of bin_19 (msysbio/microbetag), a genome-scale metabolic model of an organism or community that the file does not name. It holds 16 reactions and 20 genes.
The model file names no subsystems; reactions are grouped by the subsystem or pathway that their identifiers have in BiGG, VMH, KEGG or MetaCyc, so a group may be only a fragment of its pathway.

1. acetyl-CoA:L-serine O-acetyltransferase (rxn00423_c0), EC 2.3.1.30
   Acetyl-CoA + L-Serine => CoA + O-Acetyl-L-serine  (cytosol)
   Genes: bin_19.peg.577

2. O3-acetyl-L-serine:hydrogen-sulfide 2-amino-2-carboxyethyltransferase (rxn00649_c0), EC 2.5.1.47, 2.5.1.65
   H2S + O-Acetyl-L-serine => Acetate + L-Cysteine  (cytosol)
   Genes: bin_19.peg.1951

3. L-Cysteine:2-oxoglutarate aminotransferase (rxn00647_c0), EC 2.6.1.1, 2.6.1.3
   2-Oxoglutarate + L-Cysteine <=> Mercaptopyruvate + L-Glutamate  (cytosol)
   Genes: bin_19.peg.197 or bin_19.peg.1255 or bin_19.peg.1852 or bin_19.peg.1933

4. O-Succinyl-L-homoserine succinate-lyase (adding cysteine) (rxn15395_c0), EC 2.5.1.48, 4.2.99.9
   L-Cysteine + O-Succinyl-L-homoserine <=> (2R)-2-azaniumyl-4-{[(2R)-2-azaniumyl-2-carboxylatoethyl]sulfanyl}butanoate + Succinate + H+  (cytosol)
   Genes: bin_19.peg.794 or bin_19.peg.932

5. O4-succinyl-L-homoserine:hydrogen sulfide S-(3-amino-3-carboxypropyl)transferase (rxn05957_c0), EC 2.5.1.-, 2.5.1.48
   O-Succinyl-L-homoserine + H2S => Homocysteine + Succinate  (cytosol)
   Genes: bin_19.peg.794 or bin_19.peg.932

6. 5-Methyltetrahydropteroyltri-L-glutamate:L-homocysteine S-methyltransferase (rxn03052_c0), EC 2.1.1.14
   Homocysteine + 5-Methyltetrahydropteroyltri-L-glutamate <=> L-Methionine + Tetrahydropteroyltri-L-glutamate  (cytosol)
   Genes: bin_19.peg.798 or bin_19.peg.1590

7. ATP:L-methionine S-adenosyltransferase (rxn00126_c0), EC 2.5.1.6
   H2O + ATP + L-Methionine => Phosphate + PPi + S-Adenosyl-L-methionine + H+  (cytosol)
   Genes: bin_19.peg.3636

8. L-methionine:oxidized-thioredoxin S-oxidoreductase (rxn06077_c0), EC 1.8.4.13, 1.8.4.14
   H2O + L-Methionine + trdox <=> L-Methionine S-oxide + trdrd  (cytosol)
   Genes: bin_19.peg.227 or bin_19.peg.860

9. O-acetyl-L-homoserine acetate-lyase (L-homocysteine forming) (rxn06078_c0)
   O-Acetyl-L-homoserine + H2S2O3 + trdrd => Acetate + H+ + Sulfite + Homocysteine + trdox  (cytosol)
   Genes: bin_19.peg.794 or bin_19.peg.932

10. 5-Methyltetrahydrofolate:L-homocysteine S-methyltransferase (rxn00693_c0), EC 2.1.1.13
   Homocysteine + 5-Methyltetrahydrofolate <=> L-Methionine + Tetrahydrofolate  (cytosol)
   Genes: bin_19.peg.1404

11. S-Adenosyl-L-homocysteine hydrolase (rxn00141_c0), EC 3.3.1.1
   H2O + S-Adenosyl-homocysteine <=> Homocysteine + Adenosine  (cytosol)
   Genes: bin_19.peg.3635

12. Acetyl-CoA:L-homoserine O-acetyltransferase (rxn01303_c0), EC 2.3.1.31
   Acetyl-CoA + L-Homoserine => CoA + O-Acetyl-L-homoserine  (cytosol)
   Genes: bin_19.peg.793

13. O-acetyl-L-homoserine:hydrogen sulfide S-(3-amino-3-carboxypropyl)transferase (rxn00952_c0), EC 2.5.1.49, 4.2.99.10
   H2S + O-Acetyl-L-homoserine => Acetate + Homocysteine  (cytosol)
   Genes: bin_19.peg.794 or bin_19.peg.932

14. S-Adenosylmethioninamine:putrescine 3-aminopropyltransferase (rxn01406_c0), EC 2.5.1.16
   S-Adenosylmethioninamine + Putrescine => Spermidine + H+ + 5-Methylthioadenosine  (cytosol)
   Genes: bin_19.peg.3371 or bin_19.peg.2329

15. S-methyl-5'-thioadenosine:phosphate S-methyl-5-thio-alpha-D-ribosyl-transferase (rxn01022_c0), EC 2.4.2.28
   5-Methylthioadenosine + Phosphate <=> Adenine + methylthioribose-1-phosphate  (cytosol)
   Genes: bin_19.peg.1260

16. 5-Methylthio-5-deoxy-D-ribose-1-phosphate ketol-isomerase (rxn03057_c0), EC 5.3.1.23
   methylthioribose-1-phosphate <=> methylthioribulose-1-phosphate  (cytosol)
   Genes: bin_19.peg.1272

Genes: bin_19.peg.577, bin_19.peg.1951, bin_19.peg.1272, bin_19.peg.1260, bin_19.peg.794, bin_19.peg.932, bin_19.peg.798, bin_19.peg.1590, bin_19.peg.3636, bin_19.peg.197, bin_19.peg.1255, bin_19.peg.1852, bin_19.peg.1933, bin_19.peg.227, bin_19.peg.860, bin_19.peg.793, bin_19.peg.1404, bin_19.peg.3371, bin_19.peg.2329, bin_19.peg.3635